A KEGG organism pathway
Organism: Vibrio sp. dhg (Prokaryotes > Bacteria > other Gammaproteobacteria > Vibrio)
The steps and any description are KEGG's general ones. This genome's genes are matched to them by orthology.
Only part of this genome's gene assignments is listed here. (part 3 of 9)

Reaction sequence 19 (genes listed for only part of it)
Step 4: 1-Deoxy-D-xylulose 5-phosphate + Iminoglycine + Thiocarboxy-[sulfur-carrier protein] <=> 2-[(2R,5Z)-2-Carboxy-4-methylthiazol-5(2H)-ylidene]ethyl phosphate. 1-Deoxy-D-xylulose 5-phosphate + Iminoglycine + Thiocarboxy-[sulfur-carrier protein] <=> 2-[(2R,5Z)-2-Carboxy-4-methylthiazol-5(2H)-ylidene]ethyl phosphate + Sulfur-carrier protein + 2 H2O (R10247, EC 2.8.1.10). Catalysed by thiazole synthase: DBX26_15095.
Step 5: 2-[(2R,5Z)-2-Carboxy-4-methylthiazol-5(2H)-ylidene]ethyl phosphate <=> 2-(2-Carboxy-4-methylthiazol-5-yl)ethyl phosphate. Reaction R09977.
Step 6: New starting compound: Aminoimidazole ribotide <=> 4-Amino-2-methyl-5-(phosphooxymethyl)pyrimidine. Aminoimidazole ribotide + S-Adenosyl-L-methionine <=> 4-Amino-2-methyl-5-(phosphooxymethyl)pyrimidine + 5'-Deoxyadenosine + L-Methionine + Formate + CO (R03472, EC 4.1.99.17). Catalysed by phosphomethylpyrimidine synthase: DBX26_15115.
Step 7: 4-Amino-2-methyl-5-(phosphooxymethyl)pyrimidine <=> 4-Amino-5-hydroxymethyl-2-methylpyrimidine diphosphate. ATP + 4-Amino-2-methyl-5-(phosphooxymethyl)pyrimidine <=> ADP + 4-Amino-5-hydroxymethyl-2-methylpyrimidine diphosphate (R04509, EC 2.7.4.7). Catalysed by hydroxymethylpyrimidine/phosphomethylpyrimidine kinase: thiD (DBX26_20650).
Step 8: 4-Amino-5-hydroxymethyl-2-methylpyrimidine diphosphate + 2-(2-Carboxy-4-methylthiazol-5-yl)ethyl phosphate <=> Thiamin monophosphate. 4-Amino-5-hydroxymethyl-2-methylpyrimidine diphosphate + 2-(2-Carboxy-4-methylthiazol-5-yl)ethyl phosphate <=> Thiamin monophosphate + Diphosphate + CO2 (R10712, EC 2.5.1.3). Catalysed by thiamine-phosphate pyrophosphorylase: thiE (DBX26_15110), thiE (DBX26_20680).
Step 9: Thiamin monophosphate <=> Thiamin diphosphate. ATP + Thiamin monophosphate <=> ADP + Thiamin diphosphate (R00617, EC 2.7.4.16). Catalysed by thiamine-monophosphate kinase: DBX26_03270.

Reaction sequence 20
Step 1: ADP <=> dADP. dADP + Thioredoxin disulfide + H2O <=> Thioredoxin + ADP (R02017, EC 1.17.4.1). Catalysed by ribonucleoside-diphosphate reductase alpha chain: DBX26_08995; ribonucleoside-diphosphate reductase beta chain: DBX26_09000.
Step 2: dADP <=> dATP. ATP + dADP <=> ADP + dATP (R01137, EC 2.7.4.6). Catalysed by nucleoside-diphosphate kinase: DBX26_02870.
Step 3: New starting compound: GDP <=> dGDP. dGDP + Thioredoxin disulfide + H2O <=> GDP + Thioredoxin (R02019, EC 1.17.4.1). Catalysed by ribonucleoside-diphosphate reductase alpha chain: DBX26_08995; ribonucleoside-diphosphate reductase beta chain: DBX26_09000.
Step 4: dGDP <=> dGTP. ATP + dGDP <=> ADP + dGTP (R01857, EC 2.7.4.6). Catalysed by nucleoside-diphosphate kinase: DBX26_02870.
Step 5: New starting compound: CDP <=> dCDP. dCDP + Thioredoxin disulfide + H2O <=> Thioredoxin + CDP (R02024, EC 1.17.4.1). Catalysed by ribonucleoside-diphosphate reductase alpha chain: DBX26_08995; ribonucleoside-diphosphate reductase beta chain: DBX26_09000.
Step 6: dCDP <=> dCTP. ATP + dCDP <=> ADP + dCTP (R02326, EC 2.7.4.6). Catalysed by nucleoside-diphosphate kinase: DBX26_02870.
Step 7: New starting compound: UDP <=> dUDP. dUDP + Thioredoxin disulfide + H2O <=> Thioredoxin + UDP (R02018, EC 1.17.4.1). Catalysed by ribonucleoside-diphosphate reductase alpha chain: DBX26_08995; ribonucleoside-diphosphate reductase beta chain: DBX26_09000.
Step 8: dUDP <=> dUTP. ATP + dUDP <=> ADP + dUTP (R02331, EC 2.7.4.6). Catalysed by nucleoside-diphosphate kinase: DBX26_02870.

Reaction sequence 21
Step 1: Oxaloacetate <=> Phosphoenolpyruvate. ATP + Oxaloacetate <=> ADP + Phosphoenolpyruvate + CO2 (R00341, EC 4.1.1.49). Catalysed by phosphoenolpyruvate carboxykinase (ATP): pckA (DBX26_00395).
Step 2: Phosphoenolpyruvate <=> 2-Phospho-D-glycerate. Reaction R00658 (DBX26_12550), as in step 9 of reaction sequence 10.
Step 3: 2-Phospho-D-glycerate <=> 3-Phospho-D-glycerate. Reaction R01518 (DBX26_14120), as in step 8 of reaction sequence 10.
Step 4: 3-Phospho-D-glycerate <=> 3-Phospho-D-glyceroyl phosphate. Reaction R01512 (pgk), as in step 7 of reaction sequence 10.
Step 5: 3-Phospho-D-glyceroyl phosphate <=> D-Glyceraldehyde 3-phosphate. Reaction R01061 (gap, DBX26_19375), as in step 6 of reaction sequence 10.
Step 6: D-Glyceraldehyde 3-phosphate <=> Glycerone phosphate. Reaction R01015 (DBX26_01065), as in step 5 of reaction sequence 10.
Step 7: Glycerone phosphate + D-Glyceraldehyde 3-phosphate <=> D-Fructose 1,6-bisphosphate. Reaction R01068 (DBX26_12735, kbaY), as in step 4 of reaction sequence 10.
Step 8: D-Fructose 1,6-bisphosphate <=> D-Fructose 6-phosphate. D-Fructose 1,6-bisphosphate + H2O <=> D-Fructose 6-phosphate + Orthophosphate (R00762, EC 3.1.3.11). Catalysed by fructose-1,6-bisphosphatase II: glpX (DBX26_01095); fructose-1,6-bisphosphatase I: DBX26_01415, DBX26_18680.

Reaction sequence 22 (genes listed for only part of it)
Step 1: Chorismate <=> 4-Hydroxybenzoate. 4-Hydroxybenzoate + Pyruvate <=> Chorismate (R01302, EC 4.1.3.40). Catalysed by chorismate lyase: DBX26_14730.
Step 2: 4-Hydroxybenzoate + all-trans-Polyprenyl diphosphate <=> 4-Hydroxy-3-polyprenylbenzoate. all-trans-Polyprenyl diphosphate + 4-Hydroxybenzoate <=> 4-Hydroxy-3-polyprenylbenzoate + Diphosphate (R05000, EC 2.5.1.39). Catalysed by 4-hydroxybenzoate polyprenyltransferase: ubiA (DBX26_14725).
Step 3: 4-Hydroxy-3-polyprenylbenzoate <=> 2-Polyprenylphenol. 2-Polyprenylphenol + CO2 <=> 4-Hydroxy-3-polyprenylbenzoate (R04985, EC 4.1.1.98). Catalysed by 4-hydroxy-3-polyprenylbenzoate decarboxylase: DBX26_14975; flavin prenyltransferase: DBX26_01425.
Step 4: 2-Polyprenylphenol <=> 2-Polyprenyl-6-hydroxyphenol. 2-Polyprenylphenol + NADPH + H+ + Oxygen <=> 2-Polyprenyl-6-hydroxyphenol + NADP+ + H2O (R08768, EC 1.14.13.240). Catalysed by 2-polyprenylphenol 6-hydroxylase: DBX26_12675.
Step 5: 2-Polyprenyl-6-hydroxyphenol <=> 2-Polyprenyl-6-methoxyphenol. 2-Polyprenyl-6-hydroxyphenol + S-Adenosyl-L-methionine <=> 2-Polyprenyl-6-methoxyphenol + S-Adenosyl-L-homocysteine (R08769, EC 2.1.1.222). Catalysed by 2-polyprenyl-6-hydroxyphenyl methylase / 3-demethylubiquinone-9 3-methyltransferase: DBX26_08990.
Step 6: 2-Polyprenyl-6-methoxyphenol <=> 2-Methoxy-6-all-trans-polyprenyl-1,4-benzoquinol. Reaction R12658.
Step 7: 2-Methoxy-6-all-trans-polyprenyl-1,4-benzoquinol <=> 5-Methoxy-2-methyl-3-(all-trans-polyprenyl)benzene-1,4-diol. S-Adenosyl-L-methionine + 2-Methoxy-6-all-trans-polyprenyl-1,4-benzoquinol <=> S-Adenosyl-L-homocysteine + 5-Methoxy-2-methyl-3-(all-trans-polyprenyl)benzene-1,4-diol (R09737, EC 2.1.1.201). Catalysed by demethylmenaquinone methyltransferase / 2-methoxy-6-polyprenyl-1,4-benzoquinol methylase: DBX26_00230.
Step 8: 5-Methoxy-2-methyl-3-(all-trans-polyprenyl)benzene-1,4-diol <=> 3-Demethylubiquinol. 5-Methoxy-2-methyl-3-(all-trans-polyprenyl)benzene-1,4-diol + Reduced acceptor + Oxygen <=> 3-Demethylubiquinol + Acceptor + H2O (R12067, EC 1.14.99.60). Catalysed by 3-demethoxyubiquinol 3-hydroxylase: DBX26_03510.
Step 9: 3-Demethylubiquinol <=> Ubiquinol. S-Adenosyl-L-methionine + 3-Demethylubiquinol <=> S-Adenosyl-L-homocysteine + Ubiquinol (R12657, EC 2.1.1.64). Catalysed by 2-polyprenyl-6-hydroxyphenyl methylase / 3-demethylubiquinone-9 3-methyltransferase: DBX26_08990.

Reaction sequence 23 (genes listed for only part of it)
Step 1: trans-Cinnamate <=> cis-3-(3-Carboxyethenyl)-3,5-cyclohexadiene-1,2-diol. trans-Cinnamate + Oxygen + NADH + H+ <=> cis-3-(3-Carboxyethenyl)-3,5-cyclohexadiene-1,2-diol + NAD+ (R06783, EC 1.14.12.19). Catalysed by 3-phenylpropionate/trans-cinnamate dioxygenase ferredoxin reductase component: DBX26_06755; 3-phenylpropionate/trans-cinnamate dioxygenase subunit alpha: DBX26_06775; 3-phenylpropionate/trans-cinnamate dioxygenase subunit beta: DBX26_06770.
Step 2: cis-3-(3-Carboxyethenyl)-3,5-cyclohexadiene-1,2-diol <=> trans-2,3-Dihydroxycinnamate. cis-3-(3-Carboxyethenyl)-3,5-cyclohexadiene-1,2-diol + NAD+ <=> trans-2,3-Dihydroxycinnamate + NADH + H+ (R06785, EC 1.3.1.87). Catalysed by 2,3-dihydroxy-2,3-dihydrophenylpropionate dehydrogenase: DBX26_06760.
Step 3: From the substrate of step 1: trans-Cinnamate <=> trans-3-Hydroxycinnamate. Reaction R06781.
Step 4: trans-3-Hydroxycinnamate <=> trans-2,3-Dihydroxycinnamate. trans-3-Hydroxycinnamate + Oxygen + NADH + H+ <=> trans-2,3-Dihydroxycinnamate + H2O + NAD+ (R06787, EC 1.14.13.127). Catalysed by 3-(3-hydroxy-phenyl)propionate hydroxylase: DBX26_06940.
Step 5: trans-2,3-Dihydroxycinnamate <=> 2-Hydroxy-6-ketononatrienedioate. trans-2,3-Dihydroxycinnamate + Oxygen <=> 2-Hydroxy-6-ketononatrienedioate (R06788, EC 1.13.11.16). Catalysed by 2,3-dihydroxyphenylpropionate 1,2-dioxygenase: DBX26_06945.
Step 6: 2-Hydroxy-6-ketononatrienedioate <=> 2-Hydroxy-2,4-pentadienoate. 2-Hydroxy-6-ketononatrienedioate + H2O <=> 2-Hydroxy-2,4-pentadienoate + Fumarate (R06789, EC 3.7.1.14). Catalysed by 2-hydroxy-6-oxonona-2,4-dienedioate hydrolase: DBX26_06950.
Step 7: 2-Hydroxy-2,4-pentadienoate <=> 4-Hydroxy-2-oxopentanoate. 2-Hydroxy-2,4-pentadienoate + H2O <=> 4-Hydroxy-2-oxopentanoate (R02601, EC 4.2.1.80). Catalysed by 2-keto-4-pentenoate hydratase: DBX26_06955.
Step 8: 4-Hydroxy-2-oxopentanoate <=> Acetaldehyde. Acetaldehyde + Pyruvate <=> 4-Hydroxy-2-oxopentanoate (R00750, EC 4.1.3.39). Catalysed by 4-hydroxy 2-oxovalerate aldolase: dmpG (DBX26_06965).
Step 9: Acetaldehyde <=> Acetyl-CoA. Acetaldehyde + CoA + NAD+ <=> Acetyl-CoA + NADH + H+ (R00228, EC 1.2.1.10). Catalysed by acetaldehyde dehydrogenase / alcohol dehydrogenase: DBX26_08525, DBX26_09895; acetaldehyde dehydrogenase: DBX26_06960.

Reaction sequence 24
Step 1: GTP <=> Formamidopyrimidine nucleoside triphosphate. Reaction R00428 (DBX26_19095), as in step 1 of reaction sequence 3.
Step 2: Formamidopyrimidine nucleoside triphosphate <=> 2,5-Diaminopyrimidine nucleoside triphosphate. Reaction R05046 (DBX26_19095), as in step 2 of reaction sequence 3.
Step 3: 2,5-Diaminopyrimidine nucleoside triphosphate <=> 2,5-Diamino-6-(5'-triphosphoryl-3',4'-trihydroxy-2'-oxopentyl)-amino-4-oxopyrimidine. Reaction R05048 (DBX26_19095), as in step 3 of reaction sequence 3.
Step 4: 2,5-Diamino-6-(5'-triphosphoryl-3',4'-trihydroxy-2'-oxopentyl)-amino-4-oxopyrimidine <=> 7,8-Dihydroneopterin 3'-triphosphate. Reaction R04639 (DBX26_19095), as in step 4 of reaction sequence 3.
Step 5: 7,8-Dihydroneopterin 3'-triphosphate <=> 6-Carboxy-5,6,7,8-tetrahydropterin. 7,8-Dihydroneopterin 3'-triphosphate + H2O <=> 6-Carboxy-5,6,7,8-tetrahydropterin + Acetaldehyde + Triphosphate (R09959, EC 4.1.2.50). Catalysed by 6-pyruvoyltetrahydropterin/6-carboxytetrahydropterin synthase: queD (DBX26_08840).
Step 6: 6-Carboxy-5,6,7,8-tetrahydropterin <=> 7-Carboxy-7-carbaguanine. 6-Carboxy-5,6,7,8-tetrahydropterin <=> 7-Carboxy-7-carbaguanine + Ammonia (R10002, EC 4.3.99.3). Catalysed by 7-carboxy-7-deazaguanine synthase: DBX26_07830.
Step 7: 7-Carboxy-7-carbaguanine <=> 7-Cyano-7-carbaguanine. 2 ATP + Ammonia + 7-Carboxy-7-carbaguanine <=> 2 AMP + 2 Diphosphate + 7-Cyano-7-carbaguanine (R09978, EC 6.3.4.20). Catalysed by 7-cyano-7-deazaguanine synthase: DBX26_07825.
Step 8: 7-Cyano-7-carbaguanine <=> 7-Aminomethyl-7-carbaguanine. 7-Aminomethyl-7-carbaguanine + 2 NADP+ <=> 7-Cyano-7-carbaguanine + 2 NADPH + 2 H+ (R07605, EC 1.7.1.13). Catalysed by 7-cyano-7-deazaguanine reductase: DBX26_03355.

Reaction sequence 25
Step 1: Phosphoenolpyruvate + D-Erythrose 4-phosphate <=> 2-Dehydro-3-deoxy-D-arabino-heptonate 7-phosphate. Phosphoenolpyruvate + D-Erythrose 4-phosphate + H2O <=> 2-Dehydro-3-deoxy-D-arabino-heptonate 7-phosphate + Orthophosphate (R01826, EC 2.5.1.54). Catalysed by 3-deoxy-7-phosphoheptulonate synthase: DBX26_02535, DBX26_07735, DBX26_19150.
Step 2: 2-Dehydro-3-deoxy-D-arabino-heptonate 7-phosphate <=> 3-Dehydroquinate. 2-Dehydro-3-deoxy-D-arabino-heptonate 7-phosphate <=> 3-Dehydroquinate + Orthophosphate (R03083, EC 4.2.3.4). Catalysed by 3-dehydroquinate synthase: DBX26_13685.
Step 3: 3-Dehydroquinate <=> 3-Dehydroshikimate. 3-Dehydroquinate <=> 3-Dehydroshikimate + H2O (R03084, EC 4.2.1.10). Catalysed by 3-dehydroquinate dehydratase II: aroQ (DBX26_14335), aroQ (DBX26_18410).
Step 4: 3-Dehydroshikimate <=> Shikimate. Shikimate + NADP+ <=> 3-Dehydroshikimate + NADPH + H+ (R02413, EC 1.1.1.25). Catalysed by shikimate dehydrogenase: DBX26_15185.
Step 5: Shikimate <=> Shikimate 3-phosphate. ATP + Shikimate <=> ADP + Shikimate 3-phosphate (R02412, EC 2.7.1.71). Catalysed by shikimate kinase: DBX26_13690.
Step 6: Shikimate 3-phosphate <=> 5-O-(1-Carboxyvinyl)-3-phosphoshikimate. Phosphoenolpyruvate + Shikimate 3-phosphate <=> Orthophosphate + 5-O-(1-Carboxyvinyl)-3-phosphoshikimate (R03460, EC 2.5.1.19). Catalysed by 3-phosphoshikimate 1-carboxyvinyltransferase: aroA (DBX26_05020).
Step 7: 5-O-(1-Carboxyvinyl)-3-phosphoshikimate <=> Chorismate. 5-O-(1-Carboxyvinyl)-3-phosphoshikimate <=> Chorismate + Orthophosphate (R01714, EC 4.2.3.5). Catalysed by chorismate synthase: DBX26_10245.

Reaction sequence 26
Step 1: Oxaloacetate + Acetyl-CoA <=> Citrate. Citrate + CoA <=> Acetyl-CoA + H2O + Oxaloacetate (R00351, EC 2.3.3.1, 2.3.3.5). Catalysed by citrate synthase: gltA (DBX26_04075); 2-methylcitrate synthase: DBX26_07915.
Step 2: Citrate <=> Isocitrate. Citrate <=> cis-Aconitate + H2O (R01325, EC 4.2.1.3). Catalysed by aconitate hydratase 2 / 2-methylisocitrate dehydratase: acnB; aconitate hydratase A / 2-methylisocitrate dehydratase: acnA. Then: Isocitrate <=> cis-Aconitate + H2O (R01900, EC 4.2.1.3). Catalysed by aconitate hydratase 2 / 2-methylisocitrate dehydratase: acnB; aconitate hydratase A / 2-methylisocitrate dehydratase: acnA. Alternatively: Citrate <=> Isocitrate (R01324, EC 4.2.1.3). Catalysed by aconitate hydratase 2 / 2-methylisocitrate dehydratase: acnB; aconitate hydratase A / 2-methylisocitrate dehydratase: acnA.
Step 3: Isocitrate <=> 2-Oxoglutarate. Isocitrate + NADP+ <=> Oxalosuccinate + NADPH + H+ (R01899, EC 1.1.1.42). Catalysed by isocitrate dehydrogenase: DBX26_04980. Then: Oxalosuccinate <=> 2-Oxoglutarate + CO2 (R00268, EC 1.1.1.42). Catalysed by isocitrate dehydrogenase: DBX26_04980. Alternatively: Isocitrate + NADP+ <=> 2-Oxoglutarate + CO2 + NADPH + H+ (R00267, EC 1.1.1.42). Catalysed by isocitrate dehydrogenase: DBX26_04980.

Reaction sequence 27
Step 1: D-Erythrose 4-phosphate <=> 4-Phospho-D-erythronate. D-Erythrose 4-phosphate + NAD+ + H2O <=> 4-Phospho-D-erythronate + NADH + H+ (R01825, EC 1.2.1.72). Catalysed by D-erythrose 4-phosphate dehydrogenase: DBX26_12745.
Step 2: 4-Phospho-D-erythronate <=> 2-Oxo-3-hydroxy-4-phosphobutanoate. 4-Phospho-D-erythronate + NAD+ <=> 2-Oxo-3-hydroxy-4-phosphobutanoate + NADH + H+ (R04210, EC 1.1.1.290). Catalysed by erythronate-4-phosphate dehydrogenase: DBX26_10185.
Step 3: 2-Oxo-3-hydroxy-4-phosphobutanoate <=> O-Phospho-4-hydroxy-L-threonine. O-Phospho-4-hydroxy-L-threonine + 2-Oxoglutarate <=> 2-Oxo-3-hydroxy-4-phosphobutanoate + L-Glutamate (R05085, EC 2.6.1.52). Catalysed by phosphoserine aminotransferase: DBX26_06005.
Step 4: O-Phospho-4-hydroxy-L-threonine <=> 2-Amino-3-oxo-4-phosphonooxybutyrate. O-Phospho-4-hydroxy-L-threonine + NAD+ <=> 2-Amino-3-oxo-4-phosphonooxybutyrate + NADH + H+ (R05681, EC 1.1.1.262). Catalysed by 4-hydroxythreonine-4-phosphate dehydrogenase: pdxA (DBX26_01525).
Step 5: 2-Amino-3-oxo-4-phosphonooxybutyrate <=> 3-Amino-2-oxopropyl phosphate. 2-Amino-3-oxo-4-phosphonooxybutyrate <=> 3-Amino-2-oxopropyl phosphate + CO2 (R07406, EC 1.1.1.262). Catalysed by 4-hydroxythreonine-4-phosphate dehydrogenase: pdxA.
Step 6: 3-Amino-2-oxopropyl phosphate <=> Pyridoxine phosphate. 3-Amino-2-oxopropyl phosphate + 1-Deoxy-D-xylulose 5-phosphate <=> Pyridoxine phosphate + Orthophosphate + 2 H2O (R05838, EC 2.6.99.2). Catalysed by pyridoxine 5-phosphate synthase: DBX26_12595.
Step 7: Pyridoxine phosphate <=> Pyridoxal phosphate. Pyridoxine phosphate + Oxygen <=> Hydrogen peroxide + Pyridoxal phosphate (R00278, EC 1.4.3.5). Catalysed by pyridoxamine 5'-phosphate oxidase: pdxH (DBX26_21165).

Reaction sequence 28
Step 1: Betaine <=> N,N-Dimethylglycine. Betaine + NADH + H+ + Oxygen <=> N,N-Dimethylglycine + NAD+ + Formaldehyde + H2O (R13016, EC 1.14.13.251). Catalysed by glycine betaine monooxygenase A: DBX26_23945; glycine betaine monooxygenase B: DBX26_23950.
Step 2: N,N-Dimethylglycine <=> Sarcosine. N,N-Dimethylglycine + 2 Oxidized ferredoxin + H2O <=> Sarcosine + Formaldehyde + 2 Reduced ferredoxin + 2 H+ (R13028, EC 1.5.7.3). Catalysed by N,N-dimethylglycine/sarcosine dehydrogenase: dgcA (DBX26_23790).
Step 3: Sarcosine <=> Glycine. Sarcosine + H2O + Oxygen <=> Glycine + Formaldehyde + Hydrogen peroxide (R00610, EC 1.5.3.1). Catalysed by sarcosine oxidase: DBX26_23245; sarcosine oxidase, subunit alpha: DBX26_23970; sarcosine oxidase, subunit beta: DBX26_23960; sarcosine oxidase, subunit delta: DBX26_23965; sarcosine oxidase, subunit gamma: DBX26_23975. Alternatively: Sarcosine + Tetrahydrofolate + Oxygen <=> Glycine + 5,10-Methylenetetrahydrofolate + Hydrogen peroxide (R12967, EC 1.5.3.24). Catalysed by sarcosine oxidase, subunit alpha: DBX26_23970; sarcosine oxidase, subunit beta: DBX26_23960; sarcosine oxidase, subunit delta: DBX26_23965; sarcosine oxidase, subunit gamma: DBX26_23975. Alternatively: Sarcosine + 2 Oxidized ferredoxin + H2O <=> Glycine + Formaldehyde + 2 Reduced ferredoxin + 2 H+ (R13029, EC 1.5.7.3). Catalysed by N,N-dimethylglycine/sarcosine dehydrogenase: dgcA.
Step 4: Glycine <=> L-Serine. 5,10-Methylenetetrahydrofolate + Glycine + H2O <=> Tetrahydrofolate + L-Serine (R00945, EC 2.1.2.1). Catalysed by glycine hydroxymethyltransferase: glyA (DBX26_03410), glyA (DBX26_16235), glyA (DBX26_23955).
Step 5: L-Serine <=> Pyruvate. L-Serine <=> Pyruvate + Ammonia (R00220, EC 4.3.1.17, 4.3.1.19). Catalysed by L-serine dehydratase: DBX26_08835, DBX26_20200, DBX26_23985; threonine dehydratase: ilvA (DBX26_15325).

Reaction sequence 29
Step 1: D-Fructose 6-phosphate <=> D-Glucosamine 6-phosphate. L-Glutamine + D-Fructose 6-phosphate <=> L-Glutamate + D-Glucosamine 6-phosphate (R00768, EC 2.6.1.16). Catalysed by glutamine---fructose-6-phosphate transaminase (isomerizing): glmS (DBX26_01620).
Step 2: D-Glucosamine 6-phosphate <=> alpha-D-Glucosamine 1-phosphate. alpha-D-Glucosamine 1-phosphate <=> D-Glucosamine 6-phosphate (R02060, EC 5.4.2.10). Catalysed by phosphoglucosamine mutase: DBX26_12000.
Step 3: alpha-D-Glucosamine 1-phosphate <=> N-Acetyl-alpha-D-glucosamine 1-phosphate. Acetyl-CoA + alpha-D-Glucosamine 1-phosphate <=> CoA + N-Acetyl-alpha-D-glucosamine 1-phosphate (R05332, EC 2.3.1.157). Catalysed by bifunctional UDP-N-acetylglucosamine pyrophosphorylase / glucosamine-1-phosphate N-acetyltransferase: glmU (DBX26_15350).
Step 4: N-Acetyl-alpha-D-glucosamine 1-phosphate <=> UDP-N-acetyl-alpha-D-glucosamine. UTP + N-Acetyl-alpha-D-glucosamine 1-phosphate <=> Diphosphate + UDP-N-acetyl-alpha-D-glucosamine (R00416, EC 2.7.7.23). Catalysed by bifunctional UDP-N-acetylglucosamine pyrophosphorylase / glucosamine-1-phosphate N-acetyltransferase: glmU.
Step 5: UDP-N-acetyl-alpha-D-glucosamine <=> UDP-N-acetyl-3-(1-carboxyvinyl)-D-glucosamine. Phosphoenolpyruvate + UDP-N-acetyl-alpha-D-glucosamine <=> UDP-N-acetyl-3-(1-carboxyvinyl)-D-glucosamine + Orthophosphate (R00660, EC 2.5.1.7). Catalysed by UDP-N-acetylglucosamine 1-carboxyvinyltransferase: murA (DBX26_13220).
Step 6: UDP-N-acetyl-3-(1-carboxyvinyl)-D-glucosamine <=> UDP-N-acetylmuramate. UDP-N-acetylmuramate + NAD+ <=> UDP-N-acetyl-3-(1-carboxyvinyl)-D-glucosamine + NADH + H+ (R03191, EC 1.3.1.98). Catalysed by UDP-N-acetylmuramate dehydrogenase: DBX26_14595. Alternatively: UDP-N-acetylmuramate + NADP+ <=> UDP-N-acetyl-3-(1-carboxyvinyl)-D-glucosamine + NADPH + H+ (R03192, EC 1.3.1.98). Catalysed by UDP-N-acetylmuramate dehydrogenase: DBX26_14595.

Reaction sequence 30
Step 1: Chorismate <=> Anthranilate. Chorismate + Ammonia <=> Anthranilate + Pyruvate + H2O (R00985, EC 4.1.3.27). Catalysed by anthranilate synthase component I: DBX26_09140; anthranilate synthase component II: DBX26_09145. Alternatively: Chorismate + L-Glutamine <=> Anthranilate + Pyruvate + L-Glutamate (R00986, EC 4.1.3.27). Catalysed by anthranilate synthase component I: DBX26_09140; anthranilate synthase component II: DBX26_09145.
Step 2: Anthranilate <=> N-(5-Phospho-D-ribosyl)anthranilate. N-(5-Phospho-D-ribosyl)anthranilate + Diphosphate <=> Anthranilate + 5-Phospho-alpha-D-ribose 1-diphosphate (R01073, EC 2.4.2.18). Catalysed by anthranilate phosphoribosyltransferase: trpD (DBX26_09150).
Step 3: N-(5-Phospho-D-ribosyl)anthranilate <=> 1-(2-Carboxyphenylamino)-1-deoxy-D-ribulose 5-phosphate (R03509, EC 5.3.1.24). Catalysed by indole-3-glycerol phosphate synthase / phosphoribosylanthranilate isomerase: DBX26_09155.
Step 4: 1-(2-Carboxyphenylamino)-1-deoxy-D-ribulose 5-phosphate <=> Indoleglycerol phosphate. 1-(2-Carboxyphenylamino)-1-deoxy-D-ribulose 5-phosphate <=> Indoleglycerol phosphate + CO2 + H2O (R03508, EC 4.1.1.48). Catalysed by indole-3-glycerol phosphate synthase / phosphoribosylanthranilate isomerase: DBX26_09155.
Step 5: Indoleglycerol phosphate <=> L-Tryptophan. L-Serine + Indoleglycerol phosphate <=> L-Tryptophan + D-Glyceraldehyde 3-phosphate + H2O (R02722, EC 4.2.1.20). Catalysed by tryptophan synthase alpha chain: DBX26_09165; tryptophan synthase beta chain: trpB (DBX26_09160), trpB (DBX26_23705).

Reaction sequence 31
Step 1: Acetyl-CoA + Oxaloacetate <=> Citrate. Reaction R00351 (gltA, DBX26_07915), as in step 1 of reaction sequence 26.
Step 2: Citrate <=> cis-Aconitate. Reaction R01325 (acnB, acnA), as in step 2 of reaction sequence 26.
Step 3: cis-Aconitate <=> Isocitrate. Reaction R01900 (acnB, acnA), as in step 2 of reaction sequence 26.
Step 4: Isocitrate <=> Glyoxylate. Isocitrate <=> Succinate + Glyoxylate (R00479, EC 4.1.3.1). Catalysed by isocitrate/methylisocitrate lyase: DBX26_02775.
Step 5: Acetyl-CoA + Glyoxylate <=> (S)-Malate. (S)-Malate + CoA <=> Acetyl-CoA + H2O + Glyoxylate (R00472, EC 2.3.3.9). Catalysed by malate synthase: DBX26_02770.
Step 6: (S)-Malate <=> Oxaloacetate. Reaction R00342 (DBX26_01465), as in step 8 of reaction sequence 18.

Reaction sequence 32
Step 1: L-Aspartate <=> Iminoaspartate. L-Aspartate + Oxygen <=> Iminoaspartate + Hydrogen peroxide (R00481, EC 1.4.3.16). Catalysed by L-aspartate oxidase: DBX26_12645.
Step 2: Iminoaspartate <=> Quinolinate. Quinolinate + 2 H2O + Orthophosphate <=> Iminoaspartate + Glycerone phosphate (R04292, EC 2.5.1.72). Catalysed by quinolinate synthase: DBX26_05230.
Step 3: Quinolinate <=> Nicotinate D-ribonucleotide. Nicotinate D-ribonucleotide + Diphosphate + CO2 <=> Quinolinate + 5-Phospho-alpha-D-ribose 1-diphosphate (R03348, EC 2.4.2.19). Catalysed by nicotinate-nucleotide pyrophosphorylase (carboxylating): DBX26_12305.
Step 4: Nicotinate D-ribonucleotide <=> Deamino-NAD+. ATP + Nicotinate D-ribonucleotide <=> Diphosphate + Deamino-NAD+ (R03005, EC 2.7.7.18). Catalysed by nicotinate-nucleotide adenylyltransferase: DBX26_23070.
Step 5: Deamino-NAD+ <=> NAD+. ATP + Deamino-NAD+ + Ammonia <=> AMP + Diphosphate + NAD+ (R00189, EC 6.3.1.5). Catalysed by NAD+ synthase: nadE (DBX26_23065). Alternatively: ATP + Deamino-NAD+ + L-Glutamine + H2O <=> AMP + Diphosphate + NAD+ + L-Glutamate (R00257, EC 6.3.5.1). Catalysed by NAD+ synthase (glutamine-hydrolysing): nadE (DBX26_18130).

Reaction sequence 33 (genes listed for only part of it)
Step 1: AMP <=> IMP. Reaction R00181.
Step 2: IMP <=> Inosine. IMP + H2O <=> Inosine + Orthophosphate (R01126, EC 3.1.3.5). Catalysed by 5'-nucleotidase: DBX26_16440; 5'/3'-nucleotidase: DBX26_12525; 5'-nucleotidase / UDP-sugar diphosphatase: ushA (DBX26_03675), ushA (DBX26_05815).
Step 3: From the substrate of step 1: AMP <=> Adenosine. AMP + H2O <=> Adenosine + Orthophosphate (R00183, EC 3.1.3.5). Catalysed by 5'-nucleotidase: DBX26_16440; 5'/3'-nucleotidase: DBX26_12525; 5'-nucleotidase / UDP-sugar diphosphatase: ushA.
Step 4: Adenosine <=> Inosine. Adenosine + H2O <=> Inosine + Ammonia (R01560, EC 3.5.4.4). Catalysed by adenosine deaminase: DBX26_00330; purine-nucleoside/S-methyl-5'-thioadenosine phosphorylase / adenosine deaminase: pgeF (DBX26_02595).
Step 5: Inosine <=> Hypoxanthine. Inosine + Orthophosphate <=> Hypoxanthine + alpha-D-Ribose 1-phosphate (R01863, EC 2.4.2.1). Catalysed by purine-nucleoside phosphorylase: deoD (DBX26_11345), deoD (DBX26_22110); purine-nucleoside/S-methyl-5'-thioadenosine phosphorylase / adenosine deaminase: pgeF; purine/pyrimidine-nucleoside phosphorylase: DBX26_20905.
Step 6: Hypoxanthine <=> Xanthine. Hypoxanthine + NAD+ + H2O <=> Xanthine + NADH + H+ (R01768, EC 1.17.1.4). Catalysed by xanthine dehydrogenase small subunit: xdhA (DBX26_19720); xanthine dehydrogenase large subunit: xdhB (DBX26_19725).
Step 7: Xanthine <=> Urate. Xanthine + NAD+ + H2O <=> Urate + NADH + H+ (R02103, EC 1.17.1.4). Catalysed by xanthine dehydrogenase small subunit: xdhA; xanthine dehydrogenase large subunit: xdhB.

Reaction sequence 34
Step 1: L-Glutamate <=> N-Acetyl-L-glutamate. Acetyl-CoA + L-Glutamate <=> CoA + N-Acetyl-L-glutamate (R00259, EC 2.3.1.1). Catalysed by argininosuccinate lyase / amino-acid N-acetyltransferase: DBX26_13735; amino-acid N-acetyltransferase: DBX26_11085; N-acetylglutamate synthase: DBX26_15720.
Step 2: N-Acetyl-L-glutamate <=> N-Acetyl-L-glutamate 5-phosphate. ATP + N-Acetyl-L-glutamate <=> ADP + N-Acetyl-L-glutamate 5-phosphate (R02649, EC 2.7.2.8). Catalysed by acetylglutamate kinase: argB (DBX26_13745).
Step 3: N-Acetyl-L-glutamate 5-phosphate <=> N-Acetyl-L-glutamate 5-semialdehyde. N-Acetyl-L-glutamate 5-semialdehyde + Orthophosphate + NADP+ <=> N-Acetyl-L-glutamate 5-phosphate + NADPH + H+ (R03443, EC 1.2.1.38). Catalysed by N-acetyl-gamma-glutamyl-phosphate reductase: DBX26_13750.
Step 4: N-Acetyl-L-glutamate 5-semialdehyde <=> N-Acetylornithine. N-Acetylornithine + 2-Oxoglutarate <=> N-Acetyl-L-glutamate 5-semialdehyde + L-Glutamate (R02283, EC 2.6.1.11). Catalysed by acetylornithine/N-succinyldiaminopimelate aminotransferase: DBX26_13930.
Step 5: N-Acetylornithine <=> L-Ornithine. N-Acetylornithine + H2O <=> Acetate + L-Ornithine (R00669, EC 3.5.1.16). Catalysed by acetylornithine deacetylase: DBX26_13755.

Reaction sequence 35
Step 1: IMP <=> Xanthosine 5'-phosphate. IMP + NAD+ + H2O <=> Xanthosine 5'-phosphate + NADH + H+ (R01130, EC 1.1.1.205). Catalysed by IMP dehydrogenase: DBX26_02925.
Step 2: Xanthosine 5'-phosphate <=> GMP. ATP + Xanthosine 5'-phosphate + Ammonia <=> AMP + Diphosphate + GMP (R01230, EC 6.3.5.2). Catalysed by GMP synthase (glutamine-hydrolysing): DBX26_02930. Alternatively: ATP + Xanthosine 5'-phosphate + L-Glutamine + H2O <=> AMP + Diphosphate + GMP + L-Glutamate (R01231, EC 6.3.5.2). Catalysed by GMP synthase (glutamine-hydrolysing): DBX26_02930.
Step 3: GMP <=> GDP. ATP + GMP <=> ADP + GDP (R00332, EC 2.7.4.8). Catalysed by guanylate kinase: DBX26_00560.
Step 4: GDP <=> GTP. ATP + GDP <=> ADP + GTP (R00330, EC 2.7.4.6). Catalysed by nucleoside-diphosphate kinase: DBX26_02870.

Reaction sequence 36
Step 1: UMP <=> UDP. ATP + UMP <=> ADP + UDP (R00158, EC 2.7.4.22). Catalysed by uridylate kinase: DBX26_10820.
Step 2: UDP <=> UTP. ATP + UDP <=> ADP + UTP (R00156, EC 2.7.4.6). Catalysed by nucleoside-diphosphate kinase: DBX26_02870.
Step 3: UTP <=> CTP. ATP + UTP + Ammonia <=> ADP + Orthophosphate + CTP (R00571, EC 6.3.4.2). Catalysed by CTP synthase: pyrG (DBX26_12555). Alternatively: ATP + UTP + L-Glutamine + H2O <=> ADP + Orthophosphate + CTP + L-Glutamate (R00573, EC 6.3.4.2). Catalysed by CTP synthase: pyrG.
Step 4: CTP <=> CDP. ATP + CDP <=> ADP + CTP (R00570, EC 2.7.4.6). Catalysed by nucleoside-diphosphate kinase: DBX26_02870.

Reaction sequence 37
Step 1: L-Aspartate <=> 4-Phospho-L-aspartate. Reaction R00480 (DBX26_08035, DBX26_12480, DBX26_13505, DBX26_02295, metL), as in step 1 of reaction sequence 11.
Step 2: 4-Phospho-L-aspartate <=> L-Aspartate 4-semialdehyde. Reaction R02291 (asd, DBX26_10180), as in step 2 of reaction sequence 11.
Step 3: L-Aspartate 4-semialdehyde <=> L-2,4-Diaminobutanoate. L-Glutamate + L-Aspartate 4-semialdehyde <=> 2-Oxoglutarate + L-2,4-Diaminobutanoate (R06977, EC 2.6.1.76). Catalysed by diaminobutyrate-2-oxoglutarate transaminase: ectB (DBX26_08045), DBX26_09050; L-2,4-diaminobutyrate transaminase: DBX26_19670.
Step 4: L-2,4-Diaminobutanoate <=> N(gamma)-Acetyldiaminobutyrate. L-2,4-Diaminobutanoate + Acetyl-CoA <=> N(gamma)-Acetyldiaminobutyrate + CoA (R06978, EC 2.3.1.178). Catalysed by L-2,4-diaminobutyric acid acetyltransferase: ectA (DBX26_08050).
Step 5: N(gamma)-Acetyldiaminobutyrate <=> Ectoine. N(gamma)-Acetyldiaminobutyrate <=> H2O + Ectoine (R06979, EC 4.2.1.108). Catalysed by L-ectoine synthase: DBX26_08040, DBX26_21540.

Reaction sequence 38
Step 1: Sedoheptulose 7-phosphate <=> D-glycero-beta-D-manno-Heptose 7-phosphate (R05645, EC 5.3.1.28). Catalysed by D-sedoheptulose 7-phosphate isomerase: gmhA (DBX26_10680).
Step 2: D-glycero-beta-D-manno-Heptose 7-phosphate <=> D-glycero-beta-D-manno-Heptose 1,7-bisphosphate. ATP + D-glycero-beta-D-manno-Heptose 7-phosphate <=> ADP + D-glycero-beta-D-manno-Heptose 1,7-bisphosphate (R05646, EC 2.7.1.167). Catalysed by D-beta-D-heptose 7-phosphate kinase / D-beta-D-heptose 1-phosphate adenosyltransferase: DBX26_01965.
Step 3: D-glycero-beta-D-manno-Heptose 1,7-bisphosphate <=> D-glycero-beta-D-manno-Heptose 1-phosphate. D-glycero-beta-D-manno-Heptose 1,7-bisphosphate + H2O <=> D-glycero-beta-D-manno-Heptose 1-phosphate + Orthophosphate (R05647, EC 3.1.3.82). Catalysed by D-glycero-D-manno-heptose 1,7-bisphosphate phosphatase: DBX26_03385.
Step 4: D-glycero-beta-D-manno-Heptose 1-phosphate <=> ADP-D-glycero-beta-D-manno-heptose. ATP + D-glycero-beta-D-manno-Heptose 1-phosphate <=> Diphosphate + ADP-D-glycero-beta-D-manno-heptose (R05644, EC 2.7.7.70). Catalysed by D-beta-D-heptose 7-phosphate kinase / D-beta-D-heptose 1-phosphate adenosyltransferase: DBX26_01965.
Step 5: ADP-D-glycero-beta-D-manno-heptose <=> ADP-L-glycero-beta-D-manno-heptose (R05176, EC 5.1.3.20). Catalysed by ADP-L-glycero-D-manno-heptose 6-epimerase: DBX26_00790.

Reaction sequence 39
Step 1: L-Tyrosine <=> 3-(4-Hydroxyphenyl)pyruvate. L-Tyrosine + 2-Oxoglutarate <=> 3-(4-Hydroxyphenyl)pyruvate + L-Glutamate (R00734, EC 2.6.1.1, 2.6.1.57, 2.6.1.9). Catalysed by aspartate aminotransferase: DBX26_16725; histidinol-phosphate aminotransferase: DBX26_05540, DBX26_19765; aromatic-amino-acid transaminase: DBX26_08870, DBX26_22490.

Name of this pathway: Metabolic pathways - Vibrio sp. dhg
KEGG pathway vid01100
